# Flagellar assembly - Cellvibrio sp. KY-GH-1
KEGG pathway ceg02040
Organism: Cellvibrio sp. KY-GH-1 (Prokaryotes > Bacteria > other Gammaproteobacteria > Cellvibrio)
Genes are placed on KEGG's reference pathway by orthology. The organism may not use every step.
Class: Cellular Processes > Cell motility

Genes
fliE (D0C16_22955): flagellar hook-basal body complex protein FliE [K02408]
fliE (D0C16_04045): flagellar hook-basal body complex protein FliE [K02408]
D0C16_10585: flagellar hook-basal body protein FliE [K02408]
fliF (D0C16_22960): flagellar M-ring protein FliF [K02409]
fliF (D0C16_04040): flagellar basal body M-ring protein FliF [K02409]
fliF (D0C16_10580): flagellar M-ring protein FliF [K02409]
fliG (D0C16_04035): flagellar motor switch protein FliG [K02410]
fliG (D0C16_10575): flagellar motor switch protein FliG [K02410]
D0C16_22970: hypothetical protein [K02411]
D0C16_04030: flagellar assembly protein FliH [K02411]
D0C16_10570: flagellar assembly protein H [K02411]
D0C16_22975: FliI/YscN family ATPase [K02412; EC 7.4.2.8]
fliI (D0C16_04025): flagellar protein export ATPase FliI [K02412; EC 7.4.2.8]
fliI (D0C16_10565): flagellar protein export ATPase FliI [K02412; EC 7.4.2.8]
fliJ (D0C16_04020): flagellar export protein FliJ [K02413]
D0C16_01360: flagellar hook-length control protein FliK [K02414]
D0C16_04000: flagellar hook-length control protein FliK [K02414]
D0C16_01365: flagellar basal body-associated protein FliL [K02415]
D0C16_03995: flagellar basal body protein FliL [K02415]
D0C16_19135: flagellar basal body-associated protein FliL [K02415]
fliM (D0C16_03990): flagellar motor switch protein FliM [K02416]
D0C16_10595: FliM/FliN family flagellar motor switch protein [K02416]
D0C16_23005: flagellar motor switch protein [K02417]
fliN (D0C16_03985): flagellar motor switch protein FliN [K02417]
fliN (D0C16_10600): flagellar motor switch protein FliN [K02417]
fliO (D0C16_03980): flagellar biosynthetic protein FliO [K02418]
fliP (D0C16_23015): flagellar biosynthetic protein FliP [K02419]
fliP (D0C16_03975): flagellar biosynthetic protein FliP [K02419]
fliP (D0C16_10605): flagellar biosynthetic protein FliP [K02419]
fliQ (D0C16_22900): flagellar biosynthetic protein FliQ [K02420]
fliQ (D0C16_03970): flagellar biosynthetic protein FliQ [K02420]
D0C16_10610: flagellar biosynthetic protein FliQ [K02420]
D0C16_22905: type III secretion protein [K02421]
fliR (D0C16_03965): flagellar biosynthetic protein FliR [K02421]
fliR (D0C16_10615): flagellar biosynthetic protein FliR [K02421]
flhA (D0C16_22915): flagellar type III secretion system protein FlhA [K02400]
flhA (D0C16_03955): flagellar biosynthesis protein FlhA [K02400]
D0C16_10625: flagellar biosynthesis protein FlhA [K02400]
flhB (D0C16_22910): flagellar type III secretion system protein FlhB [K02401]
flhB (D0C16_03960): flagellar biosynthesis protein FlhB [K02401]
flhB (D0C16_10620): flagellar type III secretion system protein FlhB [K02401]
flgA (D0C16_04870): flagella basal body P-ring formation protein FlgA [K02386]
flgA (D0C16_10230): flagella basal body P-ring formation protein FlgA [K02386]
flgA (D0C16_22930): flagella basal body P-ring formation protein FlgA [K02386]
D0C16_22945: hypothetical protein [K02387]
flgB (D0C16_04855): flagellar basal body rod protein FlgB [K02387]
flgB (D0C16_10225): flagellar basal body rod protein FlgB [K02387]
flgC (D0C16_22950): flagellar basal body rod protein FlgC [K02388]
flgC (D0C16_04850): flagellar basal body rod protein FlgC [K02388]
flgC (D0C16_10220): flagellar basal body rod protein FlgC [K02388]
D0C16_22990: flagellar hook capping protein [K02389]
D0C16_04845: flagellar hook assembly protein FlgD [K02389]
flgD (D0C16_10215): flagellar hook assembly protein FlgD [K02389]
flgF (D0C16_22995): flagellar basal-body rod protein FlgF [K02390]
D0C16_04840: flagellar hook-basal body complex protein [K02390]
flaE (D0C16_10210): flagellar basal body protein FlaE [K02390]
flgF (D0C16_04835): flagellar basal-body rod protein FlgF [K02391]
D0C16_10205: flagellar basal body rod protein FlgF [K02391]
D0C16_22920: flagellar hook basal-body protein [K02391]
flgG (D0C16_22925): flagellar basal-body rod protein FlgG [K02392]
flgG (D0C16_04830): flagellar basal-body rod protein FlgG [K02392]
flgG (D0C16_10200): flagellar basal-body rod protein FlgG [K02392]
D0C16_22935: flagellar basal body L-ring protein FlgH [K02393]
flgH (D0C16_04825): flagellar basal body L-ring protein FlgH [K02393]
flgH (D0C16_10195): flagellar basal body L-ring protein FlgH [K02393]
D0C16_22940: flagellar basal body P-ring protein FlgI [K02394]
D0C16_04820: flagellar basal body P-ring protein FlgI [K02394]
D0C16_10190: flagellar basal body P-ring protein FlgI [K02394]
flgJ (D0C16_04815): flagellar assembly peptidoglycan hydrolase FlgJ [K02395]
flgK (D0C16_04810): flagellar hook-associated protein FlgK [K02396]
flgK (D0C16_10180): flagellar hook-associated protein FlgK [K02396]
flgL (D0C16_04805): flagellar hook-associated protein 3 [K02397]
flgL (D0C16_10175): flagellar hook-associated protein 3 [K02397]
D0C16_23580: OmpA family protein [K21218]
D0C16_01390: Lateral flagellin [K02406]
D0C16_04785: flagellin [K02406]
D0C16_04795: flagellin [K02406]
D0C16_01345: flagellar hook protein FliD [K02407]
D0C16_04775: flagellar hook protein [K02407]
fliS (D0C16_01350): flagellar export chaperone FliS [K02422]
fliS (D0C16_02620): flagella export chaperone FliS [K02422]
fliS (D0C16_02630): flagella export chaperone FliS [K02422]
D0C16_02625: hypothetical protein [K02423]
D0C16_04800: flagellar protein FliT [K02423]
motA (D0C16_01375): flagellar motor stator protein MotA [K02556]
D0C16_03915: flagellar motor protein [K02556]
motA (D0C16_10800): flagellar motor stator protein MotA [K02556]
D0C16_01380: hypothetical protein [K02557]
motD (D0C16_03910): flagellar motor protein MotD [K02557]
motB (D0C16_10795): motility protein MotB [K02557]
flgM (D0C16_04875): flagellar biosynthesis anti-sigma factor FlgM [K02398]
flgM (D0C16_10555): flagellar biosynthesis anti-sigma factor FlgM [K02398]
D0C16_04880: flagellar protein FlgN [K02399]
D0C16_10550: flagellar protein FlgN [K02399]
rpoD (D0C16_12265): RNA polymerase sigma factor RpoD [K03086]
D0C16_02635: sigma-54-dependent Fis family transcriptional regulator [K10941]
D0C16_09900: RNA polymerase factor sigma-54 [K03092]
D0C16_04075: sigma-54-dependent Fis family transcriptional regulator [K10943]
D0C16_10590: sigma-54-dependent Fis family transcriptional regulator [K10943]
D0C16_01370: FliA/WhiG family RNA polymerase sigma factor [K02405]
D0C16_03940: RNA polymerase sigma factor FliA [K02405]
